A KEGG organism pathway
Organism: Brucella suis bv. 2 PT09172 (Prokaryotes > Bacteria > Alphaproteobacteria > Brucella)
Genes are placed on KEGG's reference pathway by orthology. The organism may not use every step.

Reactions:
  L-Tyrosine <=> 3-(4-Hydroxyphenyl)pyruvate. L-Tyrosine + 2-Oxoglutarate <=> 3-(4-Hydroxyphenyl)pyruvate + L-Glutamate (R00734, EC 2.6.1.1, 2.6.1.9). Catalysed by aspartate aminotransferase: BSPT2_I1511; histidinol-phosphate aminotransferase: hisC (BSPT2_I1069), hisC (BSPT2_I1788).
  Prephenate => 3-(4-Hydroxyphenyl)pyruvate. Prephenate + NAD+ <=> 3-(4-Hydroxyphenyl)pyruvate + CO2 + NADH + H+ (R01728, EC 1.3.1.12). Catalysed by cyclohexadieny/prephenate dehydrogenase: BSPT2_I1789.

This pathway is Novobiocin biosynthesis - Brucella suis bv. 2 PT09172.
KEGG pathway bsuv00401
Class: Metabolism > Biosynthesis of other secondary metabolites
